Cofactor and Prosthetic Group Biosynthesis in an organism or community that the file does not name
Subsystem of M_xanthus_model_V5_5 (BondonMickael/M_xanthus-E_coli-Predation), a genome-scale metabolic model of an organism or community that the file does not name. It holds 5 reactions and 2 genes.
The model file names no subsystems; reactions are grouped by the subsystem or pathway that their identifiers have in BiGG, VMH, KEGG or MetaCyc, so a group may be only a fragment of its pathway.

1. O-Succinylbenzoyl-CoA 1,4-dihydroxy-2-naphthoate-lyase (rxn02898_c), EC 4.1.3.36
   Succinylbenzoyl-CoA -> CoA + 1-4-Dihydroxy-2-naphthoate  (cytosol)
   Genes: MXAN_3154

2. 4-amino-2-methyl-5-phosphomethylpyrimidine synthetase (rxn08131_c)
   AIR + H2O + NAD <-> 4-Amino-5-phosphomethyl-2-methylpyrimidine + 2 Formate + 2 H+ + NADH  (cytosol)
   Genes: MXAN_4235

3. 2-octaprenylphenol hydroxylase (rxn12225_c)
   2 2-Octaprenylphenol + O2 -> 2 2-Octaprenyl-6-hydroxyphenol  (cytosol)

4. 2-octaprenyl-6-methoxyphenol hydroxylase (rxn12224_c)
   2-Octaprenyl-6-methoxyphenol + O2 -> 2-Octaprenyl-6-methoxy-1,4-benzoquinone + H2O  (cytosol)

5. thiazole phosphate synthesis (rxn09310_c)
   ATP + L-Cysteine + 1-deoxy-D-xylulose5-phosphate + L-Tyrosine -> 4-Hydroxy-benzylalcohol + 4-Methyl-5--2-phosphoethyl-thiazole + L-Alanine + AMP + CO2 + H2O + H+ + PPi  (cytosol)